Biosynthesis of amino acids - Escherichia coli LF82
KEGG pathway elf01230
Organism: Escherichia coli LF82 (Prokaryotes > Bacteria > Enterobacteria > Escherichia)
The steps and any description are KEGG's general ones. This genome's genes are matched to them by orthology.
Class: Pathway map

[Valine/isoleucine biosynthesis, pyruvate => valine / 2-oxobutanoate => isoleucine (module M00019, complete in this genome)]
Step 1: Pyruvate => (S)-2-Acetolactate. (S)-2-Acetolactate + CO2 <=> 2 Pyruvate (R00226, EC 2.2.1.6). Catalysed by acetolactate synthase I/II/III large subunit: ilvB (LF82_1102), ilvG (LF82_1106), ilvI (LF82_1108); acetolactate synthase I/III small subunit: ilvH (LF82_1107), ilvN (LF82_1110); acetolactate synthase II small subunit: ilvM (LF82_1109).
Step 2: (S)-2-Acetolactate <=> 3-Hydroxy-3-methyl-2-oxobutanoic acid (R05071, EC 1.1.1.86). Catalysed by ketol-acid reductoisomerase: ilvC (LF82_1103).
Step 3: 3-Hydroxy-3-methyl-2-oxobutanoic acid => (R)-2,3-Dihydroxy-3-methylbutanoate. (R)-2,3-Dihydroxy-3-methylbutanoate + NADP+ <=> 3-Hydroxy-3-methyl-2-oxobutanoic acid + NADPH + H+ (R04440, EC 1.1.1.86). Catalysed by ketol-acid reductoisomerase: ilvC.
Alternative to steps 2-3: (S)-2-Acetolactate => (R)-2,3-Dihydroxy-3-methylbutanoate. (R)-2,3-Dihydroxy-3-methylbutanoate + NADP+ <=> (S)-2-Acetolactate + NADPH + H+ (R04439, EC 1.1.1.86). Catalysed by ketol-acid reductoisomerase: ilvC.
Step 4: (R)-2,3-Dihydroxy-3-methylbutanoate => 3-Methyl-2-oxobutanoic acid. (R)-2,3-Dihydroxy-3-methylbutanoate <=> 3-Methyl-2-oxobutanoic acid + H2O (R04441, EC 4.2.1.9). Catalysed by dihydroxy-acid dehydratase: ilvD (LF82_1104).
Step 5: 3-Methyl-2-oxobutanoic acid <=> L-Valine. L-Valine + 2-Oxoglutarate <=> 3-Methyl-2-oxobutanoic acid + L-Glutamate (R01214, EC 2.6.1.42). Catalysed by branched-chain amino acid aminotransferase: ilvE (LF82_1105).
Step 6: New starting compound: 2-Oxobutanoate => (S)-2-Aceto-2-hydroxybutanoate. Pyruvate + 2-Oxobutanoate <=> (S)-2-Aceto-2-hydroxybutanoate + CO2 (R08648, EC 2.2.1.6). Catalysed by acetolactate synthase I/II/III large subunit: ilvB, ilvG, ilvI; acetolactate synthase I/III small subunit: ilvH, ilvN; acetolactate synthase II small subunit: ilvM.
Step 7: (S)-2-Aceto-2-hydroxybutanoate <=> (R)-3-Hydroxy-3-methyl-2-oxopentanoate (R05069, EC 1.1.1.86). Catalysed by ketol-acid reductoisomerase: ilvC.
Step 8: (R)-3-Hydroxy-3-methyl-2-oxopentanoate => (R)-2,3-Dihydroxy-3-methylpentanoate. (R)-2,3-Dihydroxy-3-methylpentanoate + NADP+ <=> (R)-3-Hydroxy-3-methyl-2-oxopentanoate + NADPH + H+ (R05068, EC 1.1.1.86). Catalysed by ketol-acid reductoisomerase: ilvC.
Step 9: (R)-2,3-Dihydroxy-3-methylpentanoate => (S)-3-Methyl-2-oxopentanoic acid. (R)-2,3-Dihydroxy-3-methylpentanoate <=> (S)-3-Methyl-2-oxopentanoic acid + H2O (R05070, EC 4.2.1.9). Catalysed by dihydroxy-acid dehydratase: ilvD.
Step 10: (S)-3-Methyl-2-oxopentanoic acid <=> L-Isoleucine. L-Isoleucine + 2-Oxoglutarate <=> (S)-3-Methyl-2-oxopentanoic acid + L-Glutamate (R02199, EC 2.6.1.42). Catalysed by branched-chain amino acid aminotransferase: ilvE.

[Lysine biosynthesis, succinyl-DAP pathway, aspartate => lysine (module M00016, complete in this genome)]
Step 1: L-Aspartate => 4-Phospho-L-aspartate. ATP + L-Aspartate <=> ADP + 4-Phospho-L-aspartate (R00480, EC 2.7.2.4). Catalysed by aspartate kinase: lysC (LF82_1239); bifunctional aspartokinase / homoserine dehydrogenase 1: thrA (LF82_2259); bifunctional aspartokinase / homoserine dehydrogenase 2: metL (LF82_1327).
Step 2: 4-Phospho-L-aspartate => L-Aspartate 4-semialdehyde. L-Aspartate 4-semialdehyde + Orthophosphate + NADP+ <=> 4-Phospho-L-aspartate + NADPH + H+ (R02291, EC 1.2.1.11). Catalysed by aspartate-semialdehyde dehydrogenase: asd (LF82_0161).
Step 3: L-Aspartate 4-semialdehyde => (2S,4S)-4-Hydroxy-2,3,4,5-tetrahydrodipicolinate. L-Aspartate 4-semialdehyde + Pyruvate <=> (2S,4S)-4-Hydroxy-2,3,4,5-tetrahydrodipicolinate + H2O (R10147, EC 4.3.3.7). Catalysed by 4-hydroxy-tetrahydrodipicolinate synthase: dapA (LF82_0437), LF82_077.
Step 4: (2S,4S)-4-Hydroxy-2,3,4,5-tetrahydrodipicolinate => 2,3,4,5-Tetrahydrodipicolinate. 2,3,4,5-Tetrahydrodipicolinate + NAD+ + H2O <=> (2S,4S)-4-Hydroxy-2,3,4,5-tetrahydrodipicolinate + NADH + H+ (R04198, EC 1.17.1.8). Catalysed by 4-hydroxy-tetrahydrodipicolinate reductase: dapB (LF82_0438). Alternatively: 2,3,4,5-Tetrahydrodipicolinate + NADP+ + H2O <=> (2S,4S)-4-Hydroxy-2,3,4,5-tetrahydrodipicolinate + NADPH + H+ (R04199, EC 1.17.1.8). Catalysed by 4-hydroxy-tetrahydrodipicolinate reductase: dapB.
Step 5: 2,3,4,5-Tetrahydrodipicolinate => N-Succinyl-2-L-amino-6-oxoheptanedioate. Succinyl-CoA + 2,3,4,5-Tetrahydrodipicolinate + H2O <=> CoA + N-Succinyl-2-L-amino-6-oxoheptanedioate (R04365, EC 2.3.1.117). Catalysed by 2,3,4,5-tetrahydropyridine-2,6-dicarboxylate N-succinyltransferase: dapD (LF82_0439).
Step 6: N-Succinyl-2-L-amino-6-oxoheptanedioate => N-Succinyl-LL-2,6-diaminoheptanedioate. N-Succinyl-LL-2,6-diaminoheptanedioate + 2-Oxoglutarate <=> N-Succinyl-2-L-amino-6-oxoheptanedioate + L-Glutamate (R04475, EC 2.6.1.17). Catalysed by acetylornithine/N-succinyldiaminopimelate aminotransferase: argD (LF82_0119).
Step 7: N-Succinyl-LL-2,6-diaminoheptanedioate => LL-2,6-Diaminoheptanedioate. N-Succinyl-LL-2,6-diaminoheptanedioate + H2O <=> Succinate + LL-2,6-Diaminoheptanedioate (R02734, EC 3.5.1.18). Catalysed by succinyl-diaminopimelate desuccinylase: dapE (LF82_0440).
Step 8: LL-2,6-Diaminoheptanedioate <=> meso-2,6-Diaminoheptanedioate (R02735, EC 5.1.1.7). Catalysed by diaminopimelate epimerase: dapF (LF82_0441).
Step 9: meso-2,6-Diaminoheptanedioate => L-Lysine. meso-2,6-Diaminoheptanedioate <=> L-Lysine + CO2 (R00451, EC 4.1.1.20). Catalysed by diaminopimelate decarboxylase: lysA (LF82_1238).

[Methionine biosynthesis, aspartate => homoserine => methionine (module M00017, complete in this genome)]
Step 1: L-Aspartate => 4-Phospho-L-aspartate. Reaction R00480 (lysC, thrA, metL), as in step 1 of module M00016.
Step 2: 4-Phospho-L-aspartate => L-Aspartate 4-semialdehyde. Reaction R02291 (asd), as in step 2 of module M00016.
Step 3: L-Aspartate 4-semialdehyde => L-Homoserine. L-Homoserine + NAD+ <=> L-Aspartate 4-semialdehyde + NADH + H+ (R01773, EC 1.1.1.3). Catalysed by bifunctional aspartokinase / homoserine dehydrogenase 1: thrA; bifunctional aspartokinase / homoserine dehydrogenase 2: metL. Alternatively: L-Homoserine + NADP+ <=> L-Aspartate 4-semialdehyde + NADPH + H+ (R01775, EC 1.1.1.3). Catalysed by bifunctional aspartokinase / homoserine dehydrogenase 1: thrA; bifunctional aspartokinase / homoserine dehydrogenase 2: metL.
Step 4: L-Homoserine => O-Succinyl-L-homoserine. Succinyl-CoA + L-Homoserine <=> CoA + O-Succinyl-L-homoserine (R01777, EC 2.3.1.46). Catalysed by homoserine O-succinyltransferase/O-acetyltransferase: metA (LF82_1317).
Step 5: O-Succinyl-L-homoserine => L-Cystathionine. O-Succinyl-L-homoserine + L-Cysteine <=> L-Cystathionine + Succinate (R03260, EC 2.5.1.48). Catalysed by cystathionine gamma-synthase: metB (LF82_1318).
Step 6: From the product of step 3: L-Homoserine => O-Phospho-L-homoserine. ATP + L-Homoserine <=> ADP + O-Phospho-L-homoserine (R01771, EC 2.7.1.39). Catalysed by homoserine kinase: thrB (LF82_2260).
Step 7: O-Phospho-L-homoserine => L-Cystathionine. Reaction R13363. No gene is listed for this step.
Step 8: L-Cystathionine => L-Homocysteine. L-Cystathionine + H2O <=> L-Homocysteine + Ammonia + Pyruvate (R01286, EC 4.4.1.13). Catalysed by cysteine-S-conjugate beta-lyase: metC (LF82_1319); cysteine-S-conjugate beta-lyase: malY (LF82_1268), LF82_449.
Step 9: L-Homocysteine => L-Methionine. 5-Methyltetrahydrofolate + L-Homocysteine <=> Tetrahydrofolate + L-Methionine (R00946, EC 2.1.1.13). Catalysed by 5-methyltetrahydrofolate--homocysteine methyltransferase: metH (LF82_1323). Alternatively: 5-Methyltetrahydropteroyltri-L-glutamate + L-Homocysteine <=> Tetrahydropteroyltri-L-glutamate + L-Methionine (R04405, EC 2.1.1.14). Catalysed by 5-methyltetrahydropteroyltriglutamate--homocysteine methyltransferase: metE (LF82_1320).

[Histidine biosynthesis, PRPP => histidine (module M00026, complete in this genome)]
Step 1: 5-Phospho-alpha-D-ribose 1-diphosphate => 1-(5-Phospho-D-ribosyl)-ATP. 1-(5-Phospho-D-ribosyl)-ATP + Diphosphate <=> ATP + 5-Phospho-alpha-D-ribose 1-diphosphate (R01071, EC 2.4.2.17). Catalysed by ATP phosphoribosyltransferase: hisG (LF82_1003).
Step 2: 1-(5-Phospho-D-ribosyl)-ATP => Phosphoribosyl-AMP. 1-(5-Phospho-D-ribosyl)-ATP + H2O <=> Phosphoribosyl-AMP + Diphosphate (R04035, EC 3.6.1.31). Catalysed by phosphoribosyl-AMP cyclohydrolase / phosphoribosyl-ATP pyrophosphohydrolase: hisI (LF82_1005).
Step 3: Phosphoribosyl-AMP => 5-(5-Phospho-D-ribosylaminoformimino)-1-(5-phosphoribosyl)-imidazole-4-carboxamide. Phosphoribosyl-AMP + H2O <=> 5-(5-Phospho-D-ribosylaminoformimino)-1-(5-phosphoribosyl)-imidazole-4-carboxamide (R04037, EC 3.5.4.19). Catalysed by phosphoribosyl-AMP cyclohydrolase / phosphoribosyl-ATP pyrophosphohydrolase: hisI.
Step 4: 5-(5-Phospho-D-ribosylaminoformimino)-1-(5-phosphoribosyl)-imidazole-4-carboxamide <=> N-(5'-Phospho-D-1'-ribulosylformimino)-5-amino-1-(5''-phospho-D-ribosyl)-4-imidazolecarboxamide (R04640, EC 5.3.1.16). Catalysed by phosphoribosylformimino-5-aminoimidazole carboxamide ribotide isomerase: hisA (LF82_0998).
Step 5: N-(5'-Phospho-D-1'-ribulosylformimino)-5-amino-1-(5''-phospho-D-ribosyl)-4-imidazolecarboxamide => D-erythro-1-(Imidazol-4-yl)glycerol 3-phosphate. N-(5'-Phospho-D-1'-ribulosylformimino)-5-amino-1-(5''-phospho-D-ribosyl)-4-imidazolecarboxamide + L-Glutamine <=> D-erythro-1-(Imidazol-4-yl)glycerol 3-phosphate + 1-(5'-Phosphoribosyl)-5-amino-4-imidazolecarboxamide + L-Glutamate (R04558, EC 4.3.2.10). Catalysed by imidazole glycerol-phosphate synthase subunit HisF: hisF (LF82_1002); imidazole glycerol-phosphate synthase subunit HisH: hisH (LF82_1004).
Step 6: D-erythro-1-(Imidazol-4-yl)glycerol 3-phosphate => 3-(Imidazol-4-yl)-2-oxopropyl phosphate. D-erythro-1-(Imidazol-4-yl)glycerol 3-phosphate <=> 3-(Imidazol-4-yl)-2-oxopropyl phosphate + H2O (R03457, EC 4.2.1.19). Catalysed by imidazoleglycerol-phosphate dehydratase / histidinol-phosphatase: hisB (LF82_0999).
Step 7: 3-(Imidazol-4-yl)-2-oxopropyl phosphate => L-Histidinol phosphate. L-Histidinol phosphate + 2-Oxoglutarate <=> 3-(Imidazol-4-yl)-2-oxopropyl phosphate + L-Glutamate (R03243, EC 2.6.1.9). Catalysed by histidinol-phosphate aminotransferase: hisC (LF82_1000).
Step 8: L-Histidinol phosphate => L-Histidinol. L-Histidinol phosphate + H2O <=> L-Histidinol + Orthophosphate (R03013, EC 3.1.3.15). Catalysed by imidazoleglycerol-phosphate dehydratase / histidinol-phosphatase: hisB.
Step 9: L-Histidinol => L-Histidinal. L-Histidinol + NAD+ <=> L-Histidinal + NADH + H+ (R03012, EC 1.1.1.23). Catalysed by histidinol dehydrogenase: hisD (LF82_1001).
Step 10: L-Histidinal => L-Histidine. L-Histidinal + H2O + NAD+ <=> L-Histidine + NADH + H+ (R01163, EC 1.1.1.23). Catalysed by histidinol dehydrogenase: hisD.

[Shikimate pathway, phosphoenolpyruvate + erythrose-4P => chorismate (module M00022, complete in this genome)]
Step 1: Phosphoenolpyruvate + D-Erythrose 4-phosphate => 2-Dehydro-3-deoxy-D-arabino-heptonate 7-phosphate. Phosphoenolpyruvate + D-Erythrose 4-phosphate + H2O <=> 2-Dehydro-3-deoxy-D-arabino-heptonate 7-phosphate + Orthophosphate (R01826, EC 2.5.1.54). Catalysed by 3-deoxy-7-phosphoheptulonate synthase: aroF (LF82_0145), aroG (LF82_0146), aroH (LF82_0147).
Step 2: 2-Dehydro-3-deoxy-D-arabino-heptonate 7-phosphate => 3-Dehydroquinate. 2-Dehydro-3-deoxy-D-arabino-heptonate 7-phosphate <=> 3-Dehydroquinate + Orthophosphate (R03083, EC 4.2.3.4). Catalysed by 3-dehydroquinate synthase: aroB (LF82_0141).
Step 3: 3-Dehydroquinate => 3-Dehydroshikimate. 3-Dehydroquinate <=> 3-Dehydroshikimate + H2O (R03084, EC 4.2.1.10). Catalysed by 3-dehydroquinate dehydratase I: aroD (LF82_0143).
Step 4: 3-Dehydroshikimate => Shikimate. Shikimate + NADP+ <=> 3-Dehydroshikimate + NADPH + H+ (R02413, EC 1.1.1.25). Catalysed by shikimate dehydrogenase: aroE (LF82_0144).
Step 5: Shikimate => Shikimate 3-phosphate. ATP + Shikimate <=> ADP + Shikimate 3-phosphate (R02412, EC 2.7.1.71). Catalysed by shikimate kinase: aroK (LF82_0148), aroL (LF82_0149).
Step 6: Shikimate 3-phosphate => 5-O-(1-Carboxyvinyl)-3-phosphoshikimate. Phosphoenolpyruvate + Shikimate 3-phosphate <=> Orthophosphate + 5-O-(1-Carboxyvinyl)-3-phosphoshikimate (R03460, EC 2.5.1.19). Catalysed by 3-phosphoshikimate 1-carboxyvinyltransferase: aroA (LF82_0140).
Step 7: 5-O-(1-Carboxyvinyl)-3-phosphoshikimate => Chorismate. 5-O-(1-Carboxyvinyl)-3-phosphoshikimate <=> Chorismate + Orthophosphate (R01714, EC 4.2.3.5). Catalysed by chorismate synthase: aroC (LF82_0142).

[Tryptophan biosynthesis, chorismate => tryptophan (module M00023, complete in this genome)]
Step 1: Chorismate => Anthranilate. Chorismate + Ammonia <=> Anthranilate + Pyruvate + H2O (R00985, EC 4.1.3.27). Catalysed by anthranilate synthase component I: trpE (LF82_2313); anthranilate synthase/phosphoribosyltransferase: trpD (LF82_2312). Alternatively: Chorismate + L-Glutamine <=> Anthranilate + Pyruvate + L-Glutamate (R00986, EC 4.1.3.27). Catalysed by anthranilate synthase component I: trpE; anthranilate synthase/phosphoribosyltransferase: trpD.
Step 2: Anthranilate => N-(5-Phospho-D-ribosyl)anthranilate. N-(5-Phospho-D-ribosyl)anthranilate + Diphosphate <=> Anthranilate + 5-Phospho-alpha-D-ribose 1-diphosphate (R01073, EC 2.4.2.18). Catalysed by anthranilate synthase/phosphoribosyltransferase: trpD.
Step 3: N-(5-Phospho-D-ribosyl)anthranilate <=> 1-(2-Carboxyphenylamino)-1-deoxy-D-ribulose 5-phosphate (R03509, EC 5.3.1.24). Catalysed by indole-3-glycerol phosphate synthase / phosphoribosylanthranilate isomerase: trpC (LF82_2311).
Step 4: 1-(2-Carboxyphenylamino)-1-deoxy-D-ribulose 5-phosphate => Indoleglycerol phosphate. 1-(2-Carboxyphenylamino)-1-deoxy-D-ribulose 5-phosphate <=> Indoleglycerol phosphate + CO2 + H2O (R03508, EC 4.1.1.48). Catalysed by indole-3-glycerol phosphate synthase / phosphoribosylanthranilate isomerase: trpC.
Step 5: Indoleglycerol phosphate => L-Tryptophan. L-Serine + Indoleglycerol phosphate <=> L-Tryptophan + D-Glyceraldehyde 3-phosphate + H2O (R02722, EC 4.2.1.20). Catalysed by tryptophan synthase alpha chain: trpA (LF82_2309); tryptophan synthase beta chain: trpB (LF82_2310).

[Glycolysis, core module involving three-carbon compounds (module M00002, complete in this genome)]
Step 1: Glycerone phosphate <=> D-Glyceraldehyde 3-phosphate. D-Glyceraldehyde 3-phosphate <=> Glycerone phosphate (R01015, EC 5.3.1.1). Catalysed by triosephosphate isomerase (TIM): tpiA (LF82_2292).
Step 2: D-Glyceraldehyde 3-phosphate <=> 3-Phospho-D-glyceroyl phosphate. D-Glyceraldehyde 3-phosphate + Orthophosphate + NAD+ <=> 3-Phospho-D-glyceroyl phosphate + NADH + H+ (R01061, EC 1.2.1.12). Catalysed by glyceraldehyde 3-phosphate dehydrogenase (phosphorylating): gapA (LF82_0801), gapC (LF82_0802).
Step 3: 3-Phospho-D-glyceroyl phosphate <=> 3-Phospho-D-glycerate. ATP + 3-Phospho-D-glycerate <=> ADP + 3-Phospho-D-glyceroyl phosphate (R01512, EC 2.7.2.3). Catalysed by phosphoglycerate kinase: pgk (LF82_1630).
Step 4: 3-Phospho-D-glycerate <=> 2-Phospho-D-glycerate. 2-Phospho-D-glycerate <=> 3-Phospho-D-glycerate (R01518, EC 5.4.2.11, 5.4.2.12). Catalysed by 2,3-bisphosphoglycerate-dependent phosphoglycerate mutase: gpmA (LF82_0916); 2,3-bisphosphoglycerate-independent phosphoglycerate mutase: gpmM (LF82_0917); 2,3-bisphosphoglycerate-dependent phosphoglycerate mutase: ytjC (LF82_3719).
Step 5: 2-Phospho-D-glycerate <=> Phosphoenolpyruvate. 2-Phospho-D-glycerate <=> Phosphoenolpyruvate + H2O (R00658, EC 4.2.1.11). Catalysed by enolase 1/2/3: eno (LF82_0562).
Step 6: Phosphoenolpyruvate => Pyruvate. ATP + Pyruvate <=> ADP + Phosphoenolpyruvate (R00200, EC 2.7.1.40). Catalysed by pyruvate kinase: pykA (LF82_1789), pykF (LF82_1790).

[Ornithine biosynthesis, glutamate => ornithine (module M00028, complete in this genome)]
Step 1: L-Glutamate => N-Acetyl-L-glutamate. Acetyl-CoA + L-Glutamate <=> CoA + N-Acetyl-L-glutamate (R00259, EC 2.3.1.1). Catalysed by amino-acid N-acetyltransferase: argA (LF82_0116).
Step 2: N-Acetyl-L-glutamate => N-Acetyl-L-glutamate 5-phosphate. ATP + N-Acetyl-L-glutamate <=> ADP + N-Acetyl-L-glutamate 5-phosphate (R02649, EC 2.7.2.8). Catalysed by acetylglutamate kinase: argB (LF82_0117).
Step 3: N-Acetyl-L-glutamate 5-phosphate => N-Acetyl-L-glutamate 5-semialdehyde. N-Acetyl-L-glutamate 5-semialdehyde + Orthophosphate + NADP+ <=> N-Acetyl-L-glutamate 5-phosphate + NADPH + H+ (R03443, EC 1.2.1.38). Catalysed by N-acetyl-gamma-glutamyl-phosphate reductase: argC (LF82_0118).
Step 4: N-Acetyl-L-glutamate 5-semialdehyde => N-Acetylornithine. N-Acetylornithine + 2-Oxoglutarate <=> N-Acetyl-L-glutamate 5-semialdehyde + L-Glutamate (R02283, EC 2.6.1.11). Catalysed by acetylornithine/N-succinyldiaminopimelate aminotransferase: argD.
Step 5: N-Acetylornithine => L-Ornithine. N-Acetylornithine + H2O <=> Acetate + L-Ornithine (R00669, EC 3.5.1.16). Catalysed by acetylornithine deacetylase: argE (LF82_0120).

[Pentose phosphate pathway, non-oxidative phase, fructose-6P => ribose-5P (module M00007, complete in this genome)]
Step 1: D-Fructose 6-phosphate + D-Glyceraldehyde 3-phosphate <=> D-Erythrose 4-phosphate + D-Xylulose 5-phosphate (R01067, EC 2.2.1.1). Catalysed by transketolase: tktA (LF82_2270), tktB (LF82_2271), LF82_586.
Step 2: D-Erythrose 4-phosphate + D-Fructose 6-phosphate <=> Sedoheptulose 7-phosphate + D-Glyceraldehyde 3-phosphate. Sedoheptulose 7-phosphate + D-Glyceraldehyde 3-phosphate <=> D-Erythrose 4-phosphate + D-Fructose 6-phosphate (R08575, EC 2.2.1.2). Catalysed by transaldolase: talA (LF82_2215), talB (LF82_2216).
Step 3: Sedoheptulose 7-phosphate + D-Glyceraldehyde 3-phosphate <=> D-Ribose 5-phosphate + D-Xylulose 5-phosphate (R01641, EC 2.2.1.1). Catalysed by transketolase: tktA, tktB, LF82_586.
Step 4: D-Xylulose 5-phosphate <=> D-Ribulose 5-phosphate. D-Ribulose 5-phosphate <=> D-Xylulose 5-phosphate (R01529, EC 5.1.3.1). Catalysed by ribulose-phosphate 3-epimerase: rpe (LF82_1920), LF82_321.
Step 5: D-Ribulose 5-phosphate <=> D-Ribose 5-phosphate. D-Ribose 5-phosphate <=> D-Ribulose 5-phosphate (R01056, EC 5.3.1.6). Catalysed by ribose 5-phosphate isomerase A: rpiA (LF82_1922); ribose 5-phosphate isomerase B: rpiB (LF82_1923), unnamed protein product (LF82_776).

[Serine biosynthesis, glycerate-3P => serine (module M00020, complete in this genome)]
Step 1: 3-Phospho-D-glycerate <=> 3-Phosphonooxypyruvate. 3-Phospho-D-glycerate + NAD+ <=> 3-Phosphonooxypyruvate + NADH + H+ (R01513, EC 1.1.1.95). Catalysed by D-3-phosphoglycerate dehydrogenase / 2-oxoglutarate reductase: serA (LF82_2115), LF82_447.
Step 2: 3-Phosphonooxypyruvate <=> O-Phospho-L-serine. O-Phospho-L-serine + 2-Oxoglutarate <=> 3-Phosphonooxypyruvate + L-Glutamate (R04173, EC 2.6.1.52). Catalysed by phosphoserine aminotransferase: serC (LF82_2117).
Step 3: O-Phospho-L-serine => L-Serine. O-Phospho-L-serine + H2O <=> L-Serine + Orthophosphate (R00582, EC 3.1.3.3). Catalysed by phosphoserine phosphatase: serB (LF82_2116).

[Phenylalanine biosynthesis, chorismate => phenylpyruvate => phenylalanine (module M00024, complete in this genome)]
Step 1: Chorismate <=> Prephenate (R01715, EC 5.4.99.5). Catalysed by chorismate mutase / prephenate dehydratase: pheA (LF82_1636); chorismate mutase / prephenate dehydrogenase: tyrA (LF82_2338).
Step 2: Prephenate => Phenylpyruvate. Prephenate <=> Phenylpyruvate + H2O + CO2 (R01373, EC 4.2.1.51). Catalysed by chorismate mutase / prephenate dehydratase: pheA.
Step 3: Phenylpyruvate => L-Phenylalanine. L-Phenylalanine + 2-Oxoglutarate <=> Phenylpyruvate + L-Glutamate (R00694, EC 2.6.1.1, 2.6.1.57, 2.6.1.9). Catalysed by aspartate aminotransferase: aspC (LF82_0174); histidinol-phosphate aminotransferase: hisC; aromatic-amino-acid transaminase: tyrB (LF82_2339).

[Tyrosine biosynthesis, chorismate => HPP => tyrosine (module M00025, complete in this genome)]
Step 1: Chorismate => Prephenate. Reaction R01715 (pheA, tyrA), as in step 1 of module M00024.
Step 2: Prephenate => 3-(4-Hydroxyphenyl)pyruvate. Prephenate + NAD+ <=> 3-(4-Hydroxyphenyl)pyruvate + CO2 + NADH + H+ (R01728, EC 1.3.1.12). Catalysed by chorismate mutase / prephenate dehydrogenase: tyrA.
Step 3: 3-(4-Hydroxyphenyl)pyruvate => L-Tyrosine. L-Tyrosine + 2-Oxoglutarate <=> 3-(4-Hydroxyphenyl)pyruvate + L-Glutamate (R00734, EC 2.6.1.1, 2.6.1.57, 2.6.1.9). Catalysed by aspartate aminotransferase: aspC; histidinol-phosphate aminotransferase: hisC; aromatic-amino-acid transaminase: tyrB.

[Citrate cycle, first carbon oxidation, oxaloacetate => 2-oxoglutarate (module M00010, complete in this genome)]
Step 1: Oxaloacetate + Acetyl-CoA => Citrate. Citrate + CoA <=> Acetyl-CoA + H2O + Oxaloacetate (R00351, EC 2.3.3.1, 2.3.3.5). Catalysed by citrate synthase: gltA (LF82_0875); 2-methylcitrate synthase: prpC (LF82_1740).
Step 2: Citrate => Isocitrate. Citrate <=> cis-Aconitate + H2O (R01325, EC 4.2.1.3). Catalysed by aconitate hydratase: acnA (LF82_0018), ybhJ (LF82_2626); aconitate hydratase 2 / 2-methylisocitrate dehydratase: acnB (LF82_0019). Then: Isocitrate <=> cis-Aconitate + H2O (R01900, EC 4.2.1.3). Catalysed by aconitate hydratase: acnA, ybhJ; aconitate hydratase 2 / 2-methylisocitrate dehydratase: acnB. Alternatively: Citrate <=> Isocitrate (R01324, EC 4.2.1.3). Catalysed by aconitate hydratase: acnA, ybhJ; aconitate hydratase 2 / 2-methylisocitrate dehydratase: acnB.
Step 3: Isocitrate => 2-Oxoglutarate. Isocitrate + NADP+ <=> Oxalosuccinate + NADPH + H+ (R01899, EC 1.1.1.42). Catalysed by isocitrate dehydrogenase: icd (LF82_1086). Then: Oxalosuccinate <=> 2-Oxoglutarate + CO2 (R00268, EC 1.1.1.42). Catalysed by isocitrate dehydrogenase: icd. Alternatively: Isocitrate + NADP+ <=> 2-Oxoglutarate + CO2 + NADPH + H+ (R00267, EC 1.1.1.42). Catalysed by isocitrate dehydrogenase: icd.

[Proline biosynthesis, glutamate => proline (module M00015, complete in this genome)]
Step 1: L-Glutamate => L-Glutamyl 5-phosphate. ATP + L-Glutamate <=> ADP + L-Glutamyl 5-phosphate (R00239, EC 2.7.2.11). Catalysed by glutamate 5-kinase: proB (LF82_1727).
Step 2: L-Glutamyl 5-phosphate => L-Glutamate 5-semialdehyde. L-Glutamate 5-semialdehyde + Orthophosphate + NADP+ <=> L-Glutamyl 5-phosphate + NADPH + H+ (R03313, EC 1.2.1.41). Catalysed by glutamate-5-semialdehyde dehydrogenase: proA (LF82_1726).
Step 3: L-Glutamate 5-semialdehyde => (S)-1-Pyrroline-5-carboxylate. L-Glutamate 5-semialdehyde <=> (S)-1-Pyrroline-5-carboxylate + H2O (R03314). Non-enzymatic.
Step 4: (S)-1-Pyrroline-5-carboxylate => L-Proline. L-Proline + NADP+ <=> (S)-1-Pyrroline-5-carboxylate + NADPH + H+ (R01251, EC 1.5.1.2). Catalysed by pyrroline-5-carboxylate reductase: proC (LF82_1728).

[Arginine biosynthesis, ornithine => arginine (module M00844, complete in this genome)]
Step 1: Carbamoyl phosphate + L-Ornithine => L-Citrulline. Carbamoyl phosphate + L-Ornithine <=> Orthophosphate + L-Citrulline (R01398, EC 2.1.3.3). Catalysed by ornithine carbamoyltransferase: argI (LF82_0123), LF82_715.
Step 2: L-Citrulline + L-Aspartate => N-(L-Arginino)succinate. ATP + L-Citrulline + L-Aspartate <=> AMP + Diphosphate + N-(L-Arginino)succinate (R01954, EC 6.3.4.5). Catalysed by argininosuccinate synthase: argG (LF82_0121).
Step 3: N-(L-Arginino)succinate => L-Arginine + Fumarate. N-(L-Arginino)succinate <=> Fumarate + L-Arginine (R01086, EC 4.3.2.1). Catalysed by argininosuccinate lyase: argH (LF82_0122).

[Cysteine biosynthesis, serine => cysteine (module M00021, complete in this genome)]
Step 1: L-Serine => O-Acetyl-L-serine. L-Serine + Acetyl-CoA <=> O-Acetyl-L-serine + CoA (R00586, EC 2.3.1.30). Catalysed by serine O-acetyltransferase: cysE (LF82_0413).
Step 2: O-Acetyl-L-serine + Hydrogen sulfide => L-Cysteine. O-Acetyl-L-serine + Hydrogen sulfide <=> L-Cysteine + Acetate (R00897, EC 2.5.1.47). Catalysed by cysteine synthase: cysK (LF82_0418).

[Formaldehyde assimilation, ribulose monophosphate pathway (module M00345, partly present)]
Step 1: D-Ribulose 5-phosphate + Formaldehyde <=> D-arabino-Hex-3-ulose 6-phosphate. Reaction R05338. No gene is listed for this step.
Step 2: D-arabino-Hex-3-ulose 6-phosphate <=> D-Fructose 6-phosphate (R05339, EC 5.3.1.27). Catalysed by 6-phospho-3-hexuloisomerase: LF82_319, LF82_584.
Step 3: D-Fructose 6-phosphate <=> D-Fructose 1,6-bisphosphate. ATP + D-Fructose 6-phosphate <=> ADP + D-Fructose 1,6-bisphosphate (R00756, EC 2.7.1.11). Catalysed by 6-phosphofructokinase 1: pfkA (LF82_1619); 6-phosphofructokinase 2: pfkB (LF82_1620).
Step 4: D-Fructose 1,6-bisphosphate <=> D-Glyceraldehyde 3-phosphate. D-Fructose 1,6-bisphosphate <=> Glycerone phosphate + D-Glyceraldehyde 3-phosphate (R01068, EC 4.1.2.13). Catalysed by fructose-bisphosphate aldolase, class II: fbaA (LF82_0623), LF82_566, LF82_567; fructose-bisphosphate aldolase, class I: fbaB (LF82_0624).

[Isoleucine biosynthesis, pyruvate => 2-oxobutanoate (module M00535, partly present)]
Step 1: Pyruvate => (R)-2-Methylmalate. Reaction R07399. No gene is listed for this step.
Step 2: (R)-2-Methylmalate => 2-Methylmaleate. (R)-2-Methylmalate <=> 2-Methylmaleate + H2O (R03896, EC 4.2.1.35). Catalysed by 3-isopropylmalate/(R)-2-methylmalate dehydratase large subunit: leuC (LF82_1180); 3-isopropylmalate/(R)-2-methylmalate dehydratase small subunit: leuD (LF82_1181).
Step 3: 2-Methylmaleate => D-erythro-3-Methylmalate. 2-Methylmaleate + H2O <=> D-erythro-3-Methylmalate (R03898, EC 4.2.1.35). Catalysed by 3-isopropylmalate/(R)-2-methylmalate dehydratase large subunit: leuC; 3-isopropylmalate/(R)-2-methylmalate dehydratase small subunit: leuD.
Step 4: D-erythro-3-Methylmalate => 2-Oxobutanoate. 2-Oxobutanoate + CO2 + NADH + H+ <=> D-erythro-3-Methylmalate + NAD+ (R00994, EC 1.1.1.85). Catalysed by 3-isopropylmalate dehydrogenase: leuB (LF82_1179).

[Cysteine biosynthesis, methionine => cysteine (module M00609, partly present)]
Step 1: L-Methionine => S-Adenosyl-L-methionine. Orthophosphate + Diphosphate + S-Adenosyl-L-methionine <=> ATP + L-Methionine + H2O (R00177, EC 2.5.1.6). Catalysed by S-adenosylmethionine synthetase: metK (LF82_1326).
Step 2: S-Adenosyl-L-methionine => S-Adenosyl-L-homocysteine. Reaction R10404. No gene is listed for this step.
Step 3: S-Adenosyl-L-homocysteine => S-Ribosyl-L-homocysteine. S-Adenosyl-L-homocysteine + H2O <=> S-Ribosyl-L-homocysteine + Adenine (R00194, EC 3.2.2.9). Catalysed by adenosylhomocysteine nucleosidase: mtn (LF82_1409).
Step 4: S-Ribosyl-L-homocysteine => L-Homocysteine. S-Ribosyl-L-homocysteine <=> (S)-4,5-Dihydroxypentane-2,3-dione + L-Homocysteine (R01291, EC 4.4.1.21). Catalysed by S-ribosylhomocysteine lyase: luxS (LF82_1237).
Step 5: L-Homocysteine => L-Cystathionine. Reaction R10305. No gene is listed for this step.
Step 6: L-Cystathionine => L-Cysteine. Reaction R01001. No gene is listed for this step.

[Further reactions]
N-Acetyl-L-citrulline => L-Citrulline. N-Acetyl-L-citrulline + H2O <=> Acetate + L-Citrulline (R09107, EC 3.5.1.16). Catalysed by acetylornithine deacetylase: argE.
L-Threonine => 2-Oxobutanoate. L-Threonine <=> 2-Oxobutanoate + Ammonia (R00996, EC 4.3.1.19). Catalysed by threonine dehydratase: ilvA (LF82_1101), tdcB (LF82_2231).
O-Phospho-L-homoserine => L-Threonine. O-Phospho-L-homoserine + H2O <=> L-Threonine + Orthophosphate (R01466, EC 4.2.3.1). Catalysed by threonine synthase: thrC (LF82_2261).
Prephenate => L-Arogenate. Oxaloacetate + L-Arogenate <=> L-Aspartate + Prephenate (R01731, EC 2.6.1.57). Catalysed by aromatic-amino-acid transaminase: tyrB.
L-Arogenate => L-Phenylalanine. L-Arogenate <=> L-Phenylalanine + H2O + CO2 (R00691, EC 4.2.1.51). Catalysed by chorismate mutase / prephenate dehydratase: pheA.
D-Ribose 5-phosphate => 5-Phospho-alpha-D-ribose 1-diphosphate. ATP + D-Ribose 5-phosphate <=> AMP + 5-Phospho-alpha-D-ribose 1-diphosphate (R01049, EC 2.7.6.1). Catalysed by ribose-phosphate pyrophosphokinase: prs (LF82_1744).
3-Methyl-2-oxobutanoic acid => alpha-Isopropylmalate. alpha-Isopropylmalate + CoA <=> Acetyl-CoA + 3-Methyl-2-oxobutanoic acid + H2O (R01213, EC 2.3.3.13). Catalysed by 2-isopropylmalate synthase: leuA (LF82_1178).
alpha-Isopropylmalate => (2R,3S)-3-Isopropylmalate. (2R,3S)-3-Isopropylmalate <=> alpha-Isopropylmalate (R10170, EC 4.2.1.33). Catalysed by 3-isopropylmalate/(R)-2-methylmalate dehydratase large subunit: leuC; 3-isopropylmalate/(R)-2-methylmalate dehydratase small subunit: leuD.
(2R,3S)-3-Isopropylmalate => 4-Methyl-2-oxopentanoate. (2R,3S)-3-Isopropylmalate + NAD+ <=> 4-Methyl-2-oxopentanoate + CO2 + NADH + H+ (R10052, EC 1.1.1.85). Catalysed by 3-isopropylmalate dehydrogenase: leuB.
L-Aspartate <=> Oxaloacetate. L-Aspartate + 2-Oxoglutarate <=> Oxaloacetate + L-Glutamate (R00355, EC 2.6.1.1). Catalysed by aspartate aminotransferase: aspC.
L-Aspartate => L-Asparagine. ATP + L-Aspartate + Ammonia <=> AMP + Diphosphate + L-Asparagine (R00483, EC 6.3.1.1). Catalysed by aspartate--ammonia ligase: asnA (LF82_0165).
L-Aspartate => L-Asparagine. ATP + L-Aspartate + L-Glutamine + H2O <=> AMP + Diphosphate + L-Asparagine + L-Glutamate (R00578, EC 6.3.5.4). Catalysed by asparagine synthase (glutamine-hydrolysing): asnB (LF82_0166).
L-Glutamate => L-Glutamine. ATP + L-Glutamate + Ammonia <=> ADP + Orthophosphate + L-Glutamine (R00253, EC 6.3.1.2). Catalysed by glutamine synthetase: glnA (LF82_0846).
L-Glutamine => L-Glutamate. 2 L-Glutamate + NADP+ <=> L-Glutamine + 2-Oxoglutarate + NADPH + H+ (R00114, EC 1.4.1.13). Catalysed by glutamate synthase (NADPH) large chain: gltB (LF82_0876); glutamate synthase (NADPH) small chain: gltD (LF82_0877).
L-Threonine <=> Glycine. L-Threonine <=> Glycine + Acetaldehyde (R00751, EC 4.1.2.48). Catalysed by threonine aldolase: ltae (LF82_1236).
Glycine <=> L-Serine. 5,10-Methylenetetrahydrofolate + Glycine + H2O <=> Tetrahydrofolate + L-Serine (R00945, EC 2.1.2.1). Catalysed by glycine hydroxymethyltransferase: glyA (LF82_0891).
L-Serine => Pyruvate. L-Serine <=> Pyruvate + Ammonia (R00220, EC 4.3.1.17, 4.3.1.19). Catalysed by L-serine dehydratase: sdaA (LF82_2094), sdaB (LF82_2095), tdcG (LF82_2236); threonine dehydratase: ilvA, tdcB.
2-Oxoglutarate <=> L-Glutamate. L-Alanine + 2-Oxoglutarate <=> Pyruvate + L-Glutamate (R00258, EC 2.6.1.2). Catalysed by alanine-synthesizing transaminase: yfbQ (LF82_3052).
(S)-1-Pyrroline-5-carboxylate => L-Proline. L-Proline + NAD+ <=> (S)-1-Pyrroline-5-carboxylate + NADH + H+ (R01248, EC 1.5.1.2). Catalysed by pyrroline-5-carboxylate reductase: proC.
O-Phospho-L-serine => L-Cysteine. O-Phospho-L-serine + Hydrogen sulfide <=> L-Cysteine + Orthophosphate (R07274, EC 2.5.1.47). Catalysed by cysteine synthase: cysK.
O-Acetyl-L-serine => S-Sulfo-L-cysteine. O-Acetyl-L-serine + Thiosulfate <=> S-Sulfo-L-cysteine + Acetate (R03132, EC 2.5.1.144). Catalysed by S-sulfo-L-cysteine synthase (O-acetyl-L-serine-dependent): cysM (LF82_0419).
L-Histidinol => L-Histidine. L-Histidinol + 2 NAD+ + H2O <=> L-Histidine + 2 NADH + 2 H+ (R01158, EC 1.1.1.23). Catalysed by histidinol dehydrogenase: hisD.
L-Leucine <=> 4-Methyl-2-oxopentanoate. L-Leucine + 2-Oxoglutarate <=> 4-Methyl-2-oxopentanoate + L-Glutamate (R01090, EC 2.6.1.42). Catalysed by branched-chain amino acid aminotransferase: ilvE.

[Modules complete in this genome]
Valine/isoleucine biosynthesis, pyruvate => valine / 2-oxobutanoate => isoleucine (M00019)
Serine biosynthesis, glycerate-3P => serine (M00020)
Cysteine biosynthesis, serine => cysteine (M00021)
Shikimate pathway, phosphoenolpyruvate + erythrose-4P => chorismate (M00022)
Tryptophan biosynthesis, chorismate => tryptophan (M00023)
Phenylalanine biosynthesis, chorismate => phenylpyruvate => phenylalanine (M00024)
Tyrosine biosynthesis, chorismate => HPP => tyrosine (M00025)
Histidine biosynthesis, PRPP => histidine (M00026)
Ornithine biosynthesis, glutamate => ornithine (M00028)
Citrate cycle, first carbon oxidation, oxaloacetate => 2-oxoglutarate (M00010)
Glycolysis, core module involving three-carbon compounds (M00002)
PRPP biosynthesis, ribose-5P => PRPP (M00005)
Pentose phosphate pathway, non-oxidative phase, fructose-6P => ribose-5P (M00007)
Proline biosynthesis, glutamate => proline (M00015)
Lysine biosynthesis, succinyl-DAP pathway, aspartate => lysine (M00016)
Methionine biosynthesis, aspartate => homoserine => methionine (M00017)
Threonine biosynthesis, aspartate => homoserine => threonine (M00018)
Isoleucine biosynthesis, threonine => 2-oxobutanoate => isoleucine (M00570)
Leucine biosynthesis, 2-oxoisovalerate => 2-oxoisocaproate (M00432)
Arginine biosynthesis, ornithine => arginine (M00844)
